Steroid degradation in Mycobacterium tuberculosis RGTB327
Subsystem of Path2Models BMID000000141566, a genome-scale metabolic model of Mycobacterium tuberculosis RGTB327. It holds 8 reactions and 10 genes.
The model assigns no subsystems; reactions are grouped by the KEGG pathway of their KEGG reaction, so a group may be only a fragment of its pathway. Arrows are two-way because the pipeline did not curate directions.

1. 3,4-Dihydroxy-9,10-secoandrosta-1,3,5(10)-triene-9,17-dione:oxygen 4,5-oxidoreductase (decyclizing), EC 1.13.11.25
   H(+) + 3-Hydroxy-5,9,17-trioxo-4,5:9,10-disecoandrosta-1(10),2-dien-4-oate ⇌ 3,4-dihydroxy-9,10-secoandrosta-1,3,5(10)-triene-9,17-dione + dioxygen  (intracellular)
   Genes: MRGA327_22030
   KEGG R04597

2. 3-hydroxy-9,10-secoandrosta-1,3,5(10)-triene-9,17-dione,FMNH2:oxygen oxidoreductase, EC 1.14.14.12
   H(+) + H2O + 3,4-dihydroxy-9,10-secoandrosta-1,3,5(10)-triene-9,17-dione + flavin mononucleotide ⇌ FMNH2 + dioxygen + 3-hydroxy-9,10-secoandrosta-1,3,5(10)-triene-9,17-dione  (intracellular)
   Genes: MRGA327_22025 or MRGA327_22040
   KEGG R09819

3. Cholesterol:oxygen oxidoreductase, EC 1.1.3.6
   cholesterol + dioxygen ⇌ hydrogen peroxide + cholest-4-en-3-one  (intracellular)
   Genes: MRGA327_21035
   KEGG R01459

4. cholesterol:NAD+ 3-oxidoreductase, EC 1.1.1.145, 5.3.3.1
   H(+) + NADH(2-) + cholest-4-en-3-one ⇌ cholesterol + NAD(+)  (intracellular)
   Genes: MRGA327_06925
   KEGG R09920

5. cholest-4-en-3-one,NADH:oxygen oxidoreductase (26-hydroxylating), EC 1.14.13.141
   H2O + 3-oxocholest-4-en-26-ol + NAD(+) ⇌ H(+) + NADH(2-) + dioxygen + cholest-4-en-3-one  (intracellular)
   Genes: MRGA327_21740
   KEGG R09859

6. androsta-1,4-diene-3,17-dione,NADH:oxygen oxidoreductase (9alpha-hydroxylating), EC 1.14.13.142
   H2O + 9alpha-hydroxyandrosta-1,4-diene-3,17-dione + NAD(+) ⇌ H(+) + NADH(2-) + androsta-1,4-diene-3,17-dione + dioxygen  (intracellular)
   Genes: MRGA327_21785 or MRGA327_22045
   KEGG R09860

7. androstenedione:acceptor Delta1-oxidoreductase, EC 1.3.99.4
   androstenedione + an oxidized electron acceptor ⇌ AH2 + androsta-1,4-diene-3,17-dione  (intracellular)
   Genes: MRGA327_21850
   KEGG R09884

8. 4,5:9,10-diseco-3-hydroxy-5,9,17-trioxoandrosta-1(10),2-diene-4-oate hydrolase ( (2Z,4Z)-2-hydroxyhexa-2,4-dienoate-forming), EC 3.7.1.17
   H2O + 3-Hydroxy-5,9,17-trioxo-4,5:9,10-disecoandrosta-1(10),2-dien-4-oate ⇌ H(+) + 2-Hydroxy-cis-hex-2,4-dienoate + 9,17-dioxo-1,2,3,4,10,19-hexanorandrostan-5-oate  (intracellular)
   Genes: MRGA327_22035
   KEGG R09883